Prokaryote_Universal (emmamglass/reconstructor): cellulose degradation II (fungi)
Organism: an organism or community that the file does not name
3 reactions.
The model file names no subsystems; reactions are grouped by the subsystem or pathway that their identifiers have in BiGG, VMH, KEGG or MetaCyc, so a group may be only a fragment of its pathway.

1. Cellulosin Ap, EC 3.2.1.4
   (1,4-beta-D-glucosyl)n ⇌ Cellodextrins  (cytosol)

2. Cellulosin Ap, EC 3.2.1.4
   (1,4-beta-D-glucosyl)n ⇌ Cellodextrins  (cytosol)

3. rxn45870_c
   H2O + beta-Cellobiose ⇌ 2 D-Glucose  (cytosol)